Pathway: 2-Oxocarboxylic acid metabolism - Pseudomonas silvicola
KEGG pathway psiv01210
Organism: Pseudomonas silvicola (Prokaryotes > Bacteria > other Gammaproteobacteria > Pseudomonas)
Projected from a reference pathway through KEGG orthologs, so not all of it need apply to this organism.
Only part of this genome's gene assignments is listed here.
Class: Pathway map

Valine/isoleucine biosynthesis, pyruvate => valine / 2-oxobutanoate => isoleucine (module M00019, complete in this genome):
1. Pyruvate => (S)-2-Acetolactate. (S)-2-Acetolactate + CO2 <=> 2 Pyruvate (R00226, EC 2.2.1.6). Catalysed by acetolactate synthase I/II/III large subunit: LZ023_00180; acetolactate synthase I/III small subunit: ilvN (LZ023_00175).
2. (S)-2-Acetolactate <=> 3-Hydroxy-3-methyl-2-oxobutanoic acid (R05071, EC 1.1.1.86). Catalysed by ketol-acid reductoisomerase: ilvC (LZ023_00170).
3. 3-Hydroxy-3-methyl-2-oxobutanoic acid => (R)-2,3-Dihydroxy-3-methylbutanoate. (R)-2,3-Dihydroxy-3-methylbutanoate + NADP+ <=> 3-Hydroxy-3-methyl-2-oxobutanoic acid + NADPH + H+ (R04440, EC 1.1.1.86). Catalysed by ketol-acid reductoisomerase: ilvC.
  Alternative to steps 2-3: (S)-2-Acetolactate => (R)-2,3-Dihydroxy-3-methylbutanoate. (R)-2,3-Dihydroxy-3-methylbutanoate + NADP+ <=> (S)-2-Acetolactate + NADPH + H+ (R04439, EC 1.1.1.86). Catalysed by ketol-acid reductoisomerase: ilvC.
4. (R)-2,3-Dihydroxy-3-methylbutanoate => 3-Methyl-2-oxobutanoic acid. (R)-2,3-Dihydroxy-3-methylbutanoate <=> 3-Methyl-2-oxobutanoic acid + H2O (R04441, EC 4.2.1.9). Catalysed by dihydroxy-acid dehydratase: ilvD (LZ023_06055).
5. 3-Methyl-2-oxobutanoic acid <=> L-Valine. Reaction R01214.
6. New starting compound: 2-Oxobutanoate => (S)-2-Aceto-2-hydroxybutanoate. Pyruvate + 2-Oxobutanoate <=> (S)-2-Aceto-2-hydroxybutanoate + CO2 (R08648, EC 2.2.1.6). Catalysed by acetolactate synthase I/II/III large subunit: LZ023_00180; acetolactate synthase I/III small subunit: ilvN.
7. (S)-2-Aceto-2-hydroxybutanoate <=> (R)-3-Hydroxy-3-methyl-2-oxopentanoate (R05069, EC 1.1.1.86). Catalysed by ketol-acid reductoisomerase: ilvC.
8. (R)-3-Hydroxy-3-methyl-2-oxopentanoate => (R)-2,3-Dihydroxy-3-methylpentanoate. (R)-2,3-Dihydroxy-3-methylpentanoate + NADP+ <=> (R)-3-Hydroxy-3-methyl-2-oxopentanoate + NADPH + H+ (R05068, EC 1.1.1.86). Catalysed by ketol-acid reductoisomerase: ilvC.
9. (R)-2,3-Dihydroxy-3-methylpentanoate => (S)-3-Methyl-2-oxopentanoic acid. (R)-2,3-Dihydroxy-3-methylpentanoate <=> (S)-3-Methyl-2-oxopentanoic acid + H2O (R05070, EC 4.2.1.9). Catalysed by dihydroxy-acid dehydratase: ilvD.
10. (S)-3-Methyl-2-oxopentanoic acid <=> L-Isoleucine. Reaction R02199.

Ornithine biosynthesis, glutamate => ornithine (module M00028, complete in this genome):
1. L-Glutamate => N-Acetyl-L-glutamate. Acetyl-CoA + L-Glutamate <=> CoA + N-Acetyl-L-glutamate (R00259, EC 2.3.1.1). Catalysed by amino-acid N-acetyltransferase: argA (LZ023_02795).
2. N-Acetyl-L-glutamate => N-Acetyl-L-glutamate 5-phosphate. ATP + N-Acetyl-L-glutamate <=> ADP + N-Acetyl-L-glutamate 5-phosphate (R02649, EC 2.7.2.8). Catalysed by acetylglutamate kinase: argB (LZ023_05280).
3. N-Acetyl-L-glutamate 5-phosphate => N-Acetyl-L-glutamate 5-semialdehyde. N-Acetyl-L-glutamate 5-semialdehyde + Orthophosphate + NADP+ <=> N-Acetyl-L-glutamate 5-phosphate + NADPH + H+ (R03443, EC 1.2.1.38). Catalysed by N-acetyl-gamma-glutamyl-phosphate reductase: argC (LZ023_07460), argC (LZ023_29895).
4. N-Acetyl-L-glutamate 5-semialdehyde => N-Acetylornithine. N-Acetylornithine + 2-Oxoglutarate <=> N-Acetyl-L-glutamate 5-semialdehyde + L-Glutamate (R02283, EC 2.6.1.11). Catalysed by acetylornithine/N-succinyldiaminopimelate aminotransferase: LZ023_13885.
5. N-Acetylornithine => L-Ornithine. N-Acetylornithine + H2O <=> Acetate + L-Ornithine (R00669, EC 3.5.1.16). Catalysed by acetylornithine deacetylase: argE (LZ023_02800), argE (LZ023_18750), argE (LZ023_24050).

Citrate cycle, first carbon oxidation, oxaloacetate => 2-oxoglutarate (module M00010, complete in this genome):
1. Oxaloacetate + Acetyl-CoA => Citrate. Citrate + CoA <=> Acetyl-CoA + H2O + Oxaloacetate (R00351, EC 2.3.3.1, 2.3.3.5). Catalysed by citrate synthase: gltA (LZ023_29825); 2-methylcitrate synthase: prpC (LZ023_20525), prpC (LZ023_21435).
2. Citrate => Isocitrate. Citrate <=> cis-Aconitate + H2O (R01325, EC 4.2.1.3). Catalysed by aconitate hydratase 2 / 2-methylisocitrate dehydratase: acnB (LZ023_13685), acnB (LZ023_20490); aconitate hydratase A / 2-methylisocitrate dehydratase: acnA (LZ023_13635). Then: Isocitrate <=> cis-Aconitate + H2O (R01900, EC 4.2.1.3). Catalysed by aconitate hydratase 2 / 2-methylisocitrate dehydratase: acnB; aconitate hydratase A / 2-methylisocitrate dehydratase: acnA. Alternatively: Citrate <=> Isocitrate (R01324, EC 4.2.1.3). Catalysed by aconitate hydratase 2 / 2-methylisocitrate dehydratase: acnB; aconitate hydratase A / 2-methylisocitrate dehydratase: acnA.
3. Isocitrate => 2-Oxoglutarate. Reaction R01899 then R00268 or R00267 or R00709.

Leucine biosynthesis, 2-oxoisovalerate => 2-oxoisocaproate (module M00432, complete in this genome):
1. 3-Methyl-2-oxobutanoic acid + Acetyl-CoA => alpha-Isopropylmalate. alpha-Isopropylmalate + CoA <=> Acetyl-CoA + 3-Methyl-2-oxobutanoic acid + H2O (R01213, EC 2.3.3.13). Catalysed by 2-isopropylmalate synthase: leuA (LZ023_33005).
2. alpha-Isopropylmalate => (2R,3S)-3-Isopropylmalate. alpha-Isopropylmalate <=> 2-Isopropylmaleate + H2O (R03968, EC 4.2.1.33). Catalysed by 3-isopropylmalate/(R)-2-methylmalate dehydratase large subunit: leuC (LZ023_23360), leuC (LZ023_30715); 3-isopropylmalate/(R)-2-methylmalate dehydratase small subunit: leuD (LZ023_23365), leuD (LZ023_30710). Then: (2R,3S)-3-Isopropylmalate <=> 2-Isopropylmaleate + H2O (R04001, EC 4.2.1.33). Catalysed by 3-isopropylmalate/(R)-2-methylmalate dehydratase large subunit: leuC; 3-isopropylmalate/(R)-2-methylmalate dehydratase small subunit: leuD.
3. (2R,3S)-3-Isopropylmalate => 4-Methyl-2-oxopentanoate. (2R,3S)-3-Isopropylmalate + NAD+ <=> (2S)-2-Isopropyl-3-oxosuccinate + NADH + H+ (R04426, EC 1.1.1.85). Catalysed by 3-isopropylmalate dehydrogenase: leuB (LZ023_30705). Then: 4-Methyl-2-oxopentanoate + CO2 <=> (2S)-2-Isopropyl-3-oxosuccinate (R01652). Non-enzymatic.

Isoleucine biosynthesis, pyruvate => 2-oxobutanoate (module M00535, partly present):
1. Pyruvate => (R)-2-Methylmalate. Reaction R07399.
2. (R)-2-Methylmalate => 2-Methylmaleate. (R)-2-Methylmalate <=> 2-Methylmaleate + H2O (R03896, EC 4.2.1.35). Catalysed by 3-isopropylmalate/(R)-2-methylmalate dehydratase large subunit: leuC; 3-isopropylmalate/(R)-2-methylmalate dehydratase small subunit: leuD.
3. 2-Methylmaleate => D-erythro-3-Methylmalate. 2-Methylmaleate + H2O <=> D-erythro-3-Methylmalate (R03898, EC 4.2.1.35). Catalysed by 3-isopropylmalate/(R)-2-methylmalate dehydratase large subunit: leuC; 3-isopropylmalate/(R)-2-methylmalate dehydratase small subunit: leuD.
4. D-erythro-3-Methylmalate => 2-Oxobutanoate. 2-Oxobutanoate + CO2 + NADH + H+ <=> D-erythro-3-Methylmalate + NAD+ (R00994, EC 1.1.1.85). Catalysed by 3-isopropylmalate dehydrogenase: leuB.

Further reactions:
  4-Phospho-L-aspartate => L-Aspartate 4-semialdehyde. L-Aspartate 4-semialdehyde + Orthophosphate + NADP+ <=> 4-Phospho-L-aspartate + NADPH + H+ (R02291, EC 1.2.1.11). Catalysed by aspartate-semialdehyde dehydrogenase: asd (LZ023_30700).
  L-Aspartate 4-semialdehyde => L-2,4-Diaminobutanoate. L-Glutamate + L-Aspartate 4-semialdehyde <=> 2-Oxoglutarate + L-2,4-Diaminobutanoate (R06977, EC 2.6.1.76). Catalysed by diaminobutyrate-2-oxoglutarate transaminase: LZ023_26375.
  2-Oxoglutarate => Succinyl-CoA. 2-Oxoglutarate + CoA + NAD+ <=> Succinyl-CoA + CO2 + NADH + H+ (R08549, EC 1.2.1.105). Catalysed by dihydrolipoyl dehydrogenase: lpdA (LZ023_29790); 2-oxoglutarate dehydrogenase E2 component (dihydrolipoamide succinyltransferase): odhB (LZ023_29795).
  2-Oxoadipate => Glutaryl-CoA. 2-Oxoadipate + CoA + NAD+ <=> Glutaryl-CoA + CO2 + NADH + H+ (R01933, EC 1.2.1.-). Catalysed by dihydrolipoyl dehydrogenase: lpdA; 2-oxoglutarate dehydrogenase E2 component (dihydrolipoamide succinyltransferase): odhB.
  Pyruvate => Acetyl-CoA. Pyruvate + CoA + NAD+ <=> Acetyl-CoA + CO2 + NADH + H+ (R00209, EC 1.2.1.104). Catalysed by pyruvate dehydrogenase E1 component: aceE (LZ023_01770), mdeB (LZ023_14580), aceE (LZ023_21200); dihydrolipoyl dehydrogenase: lpdA; pyruvate dehydrogenase E2 component (dihydrolipoyllysine-residue acetyltransferase): aceF (LZ023_01775), LZ023_15450.
  3-Methyl-2-oxobutanoic acid => 2-Methylpropanoyl-CoA. 3-Methyl-2-oxobutanoic acid + CoA + NAD+ <=> 2-Methylpropanoyl-CoA + CO2 + NADH + H+ (R01210, EC 1.2.1.25). Catalysed by 2-oxoisovalerate dehydrogenase E1 component subunit alpha: pdhA (LZ023_33920); dihydrolipoyl dehydrogenase: lpdA; 2-oxoisovalerate dehydrogenase E2 component (dihydrolipoyl transacylase): LZ023_33910.
  (S)-3-Methyl-2-oxopentanoic acid => (S)-2-Methylbutanoyl-CoA. (S)-3-Methyl-2-oxopentanoic acid + CoA + NAD+ <=> (S)-2-Methylbutanoyl-CoA + CO2 + NADH + H+ (R03171, EC 1.2.1.25). Catalysed by 2-oxoisovalerate dehydrogenase E1 component subunit alpha: pdhA; dihydrolipoyl dehydrogenase: lpdA; 2-oxoisovalerate dehydrogenase E2 component (dihydrolipoyl transacylase): LZ023_33910.
  alpha-Isopropylmalate => (2R,3S)-3-Isopropylmalate. (2R,3S)-3-Isopropylmalate <=> alpha-Isopropylmalate (R10170, EC 4.2.1.33). Catalysed by 3-isopropylmalate/(R)-2-methylmalate dehydratase large subunit: leuC; 3-isopropylmalate/(R)-2-methylmalate dehydratase small subunit: leuD.
  (2R,3S)-3-Isopropylmalate => 4-Methyl-2-oxopentanoate. (2R,3S)-3-Isopropylmalate + NAD+ <=> 4-Methyl-2-oxopentanoate + CO2 + NADH + H+ (R10052, EC 1.1.1.85). Catalysed by 3-isopropylmalate dehydrogenase: leuB.
  4-Methyl-2-oxopentanoate => 3-Methylbutanoyl-CoA. 4-Methyl-2-oxopentanoate + CoA + NAD+ <=> 3-Methylbutanoyl-CoA + CO2 + NADH + H+ (R01651, EC 1.2.1.25). Catalysed by 2-oxoisovalerate dehydrogenase E1 component subunit alpha: pdhA; dihydrolipoyl dehydrogenase: lpdA; 2-oxoisovalerate dehydrogenase E2 component (dihydrolipoyl transacylase): LZ023_33910.
  2-(2'-Methylthio)ethylmalic acid <=> 3-(2'-Methylthio)ethylmalic acid (R08620, EC 4.2.1.170). Catalysed by 3-isopropylmalate/(R)-2-methylmalate dehydratase large subunit: leuC.
  2-(3'-Methylthio)propylmalic acid <=> 3-(3'-Methylthio)propylmalic acid (R08624, EC 4.2.1.170). Catalysed by 3-isopropylmalate/(R)-2-methylmalate dehydratase large subunit: leuC.
  2-(4'-Methylthio)butylmalic acid <=> 3-(4'-Methylthio)butylmalic acid (R08628, EC 4.2.1.170). Catalysed by 3-isopropylmalate/(R)-2-methylmalate dehydratase large subunit: leuC.
  2-(5'-Methylthio)pentylmalic acid <=> 3-(5'-Methylthio)pentylmalic acid (R08634, EC 4.2.1.170). Catalysed by 3-isopropylmalate/(R)-2-methylmalate dehydratase large subunit: leuC.
  2-(6'-Methylthio)hexylmalic acid <=> 3-(6'-Methylthio)hexylmalic acid (R08641, EC 4.2.1.170). Catalysed by 3-isopropylmalate/(R)-2-methylmalate dehydratase large subunit: leuC.
  2-(7'-Methylthio)heptylmalic acid <=> 3-(7'-Methylthio)heptylmalic acid (R08645, EC 4.2.1.170). Catalysed by 3-isopropylmalate/(R)-2-methylmalate dehydratase large subunit: leuC.

Modules complete in this genome:
  Valine/isoleucine biosynthesis, pyruvate => valine / 2-oxobutanoate => isoleucine (M00019)
  Ornithine biosynthesis, glutamate => ornithine (M00028)
  Citrate cycle, first carbon oxidation, oxaloacetate => 2-oxoglutarate (M00010)
  Citrate cycle, second carbon oxidation, 2-oxoglutarate => oxaloacetate (M00011)
  Leucine biosynthesis, 2-oxoisovalerate => 2-oxoisocaproate (M00432)
  Pyruvate oxidation, pyruvate => acetyl-CoA (M00307)
